Staphylococcus_intermedius_ATCC_27335 (opencobra/cobratoolbox): Butanoate metabolism
Organism: Staphylococcus intermedius
3 reactions and 2 genes.

1. acetolactate decarboxylase, EC 4.1.1.5
   H+ + (S)-2-Acetolactate → CO2 + (R)-Acetoin  (cytosol)
   Genes: g.31991.CDS.477

2. R R butanediol dehydrogenase, EC 1.1.1.4
   NAD+ + R R 2 3 Butanediol ⇌ H+ + NADH + (R)-Acetoin  (cytosol)
   Genes: g.31991.CDS.1308

3. (S,S)-Butane-2,3-diol:NAD+ oxidoreductase
   NAD+ + (S,S)-2,3-Butanediol ⇌ H+ + NADH + (S)-Acetoin  (cytosol)
   Genes: g.31991.CDS.1308